A KEGG organism pathway
Organism: Curtobacterium sp. C1 (Prokaryotes > Bacteria > Actinomycetota > Curtobacterium)
Derived from the reference map by orthology, which does not show that the pathway is active here.
Only part of this genome's gene assignments is listed here.

Genes:
* secA (LQK89_10500): preprotein translocase subunit SecA [K03070; EC 7.4.2.8]
* secE (LQK89_11365): preprotein translocase subunit SecE [K03073]
* secF (LQK89_08420): preprotein translocase subunit SecF [K03074]
* secG (LQK89_08905): preprotein translocase subunit SecG [K03075]
* secY (LQK89_15555): preprotein translocase subunit SecY [K03076]
* lepB (LQK89_10035): signal peptidase I [K03100; EC 3.4.21.89]
* lepB (LQK89_13790): signal peptidase I [K03100; EC 3.4.21.89]
* lspA (LQK89_06630): signal peptidase II [K03101; EC 3.4.23.36]
* lspA (LQK89_17100): signal peptidase II [K03101; EC 3.4.23.36]
* ffh (LQK89_10080): signal recognition particle subunit SRP54 [K03106; EC 3.6.5.4]
* ftsY (LQK89_10100): fused signal recognition particle receptor [K03110]
* tatA (LQK89_02140): sec-independent protein translocase protein TatA [K03116]
* tatC (LQK89_08580): sec-independent protein translocase protein TatC [K03118]

Name of this pathway: Protein export - Curtobacterium sp. C1
KEGG pathway curz03060
Class: Genetic Information Processing > Folding, sorting and degradation

The protein export is the active transport of proteins from the cytoplasm to the exterior of the cell, or to the periplasmic compartment in Gram-negative bacteria. The sec dependent pathway is the general protein export system that transports newly synthesized proteins into or across the cell membrane. The translocation channel is formed from a conserved trimeric membrane protein complex, called the Sec61/SecY complex. The twin-arginine translocation (Tat) pathway is another protein transport system that transports folded proteins in bacteria, archaea, and chloroplasts. Many Tat systems comprise three functionally different membrane proteins, TatA, TatB, and TatC, but TatA and TatE seem to have overlapping functions, with TatA having by far the more important role.
